One subsystem of AGORA2 Campylobacter jejuni subsp jejuni 1798, a genome-scale metabolic model of Campylobacter jejuni subsp jejuni 1798, version 2.01: 11 reactions and 20 genes.

- N6-(1,2-Dicarboxyethyl)-AMP ⇌ AMP + Fumarate in the cytosol. adenylsuccinate lyase (EC 4.3.2.2), encoded by (CJE75_RS05735 or CJE75_RS05195 or WP_002869130.1 or WP_002865088.1 or WP_002858037.1) or (CJE75_RS05735 or CJE75_RS05195 or WP_002869130.1 or WP_002865088.1 or WP_002858037.1).
- (S)-2-[5-Amino-1-(5-phospho-D-ribosyl)imidazole-4-carboxamido]succinate ⇌ 5-Amino-1-(5-Phospho-D-ribosyl)imidazole-4-carboxamide + Fumarate in the cytosol. adenylosuccinate lyase (EC 4.3.2.2), encoded by (WP_002869130.1 or WP_002865088.1 or WP_002858037.1 or CJE75_RS05735 or CJE75_RS05195) or (CJE75_RS05195 or CJE75_RS05735 or WP_002858037.1 or WP_002865088.1 or WP_002869130.1).
- 10-Formyltetrahydrofolate + 5-Amino-1-(5-Phospho-D-ribosyl)imidazole-4-carboxamide ⇌ 5-Formamido-1-(5-phospho-D-ribosyl)imidazole-4-carboxamide + 5,6,7,8-Tetrahydrofolate in the cytosol. Phosphoribosylaminoimidazolecarboxamide Formyltransferase (EC 2.1.2.3), encoded by CJE75_RS07420 and CJE75_RS07420.
- Water + IMP ⇌ 5-Formamido-1-(5-phospho-D-ribosyl)imidazole-4-carboxamide in the cytosol. IMP Cyclohydrolase (EC 2.1.2.3, 3.5.4.10), encoded by CJE75_RS07420 and CJE75_RS07420.
- L-glutamine + Water + 5-Phospho-alpha-D-ribose 1-diphosphate → L-glutamate + Diphosphate + 5-Phospho-beta-D-ribosylamine in the cytosol. Glutamine Phosphoribosyldiphosphate Amidotransferase (EC 2.4.2.14), encoded by (WP_002851896.1 or CJE75_RS04745) or CJE75_RS06295.
- ATP + Glycine + 5-Phospho-beta-D-ribosylamine → ADP + N1-(5-Phospho-D-ribosyl)glycinamide + proton + hydrogenphosphate in the cytosol. phosphoribosylglycinamide synthetase (EC 6.3.4.13), encoded by WP_002869079.1 or CJE75_RS06820.
- 10-Formyltetrahydrofolate + N1-(5-Phospho-D-ribosyl)glycinamide → N2-Formyl-N1-(5-phospho-D-ribosyl)glycinamide + proton + 5,6,7,8-Tetrahydrofolate in the cytosol. phosphoribosylglycinamide formyltransferase, irreversible (EC 2.1.2.2), encoded by (WP_002851620.1 or CJE75_RS04700) or (WP_002851620.1 or CJE75_RS04700).
- ATP + N2-Formyl-N1-(5-phospho-D-ribosyl)glycinamide + L-glutamine + Water → ADP + 2-(Formamido)-N1-(5-phospho-D-ribosyl)acetamidine + L-glutamate + proton + hydrogenphosphate in the cytosol. Phosphoribosylformylglycinamidine Synthase (EC 6.3.5.3), encoded by CJE75_RS07430 and CJE75_RS05795 and CJE75_RS05800.
- ATP + 2-(Formamido)-N1-(5-phospho-D-ribosyl)acetamidine → ADP + 5-amino-1-(5-phospho-D-ribosyl)imidazole + 2 proton + hydrogenphosphate in the cytosol. phosphoribosylaminoimidazole synthase (EC 6.3.3.1), encoded by (WP_002851320.1 or CJE75_RS03940) or (WP_002851320.1 or CJE75_RS03940).
- 5-amino-1-(5-phospho-D-ribosyl)imidazole + ATP + Bicarbonate → 5-amino-1-(5-phospho-D-ribosyl)imidazole-4-carboxylate + ADP + proton + hydrogenphosphate in the cytosol. Phosphoribosylaminoimidazole carboxylase (EC 4.1.1.21), encoded by unknown gene and CJE75_RS05150.
- 5-amino-1-(5-phospho-D-ribosyl)imidazole-4-carboxylate + L-aspartate + ATP → (S)-2-[5-Amino-1-(5-phospho-D-ribosyl)imidazole-4-carboxamido]succinate + ADP + proton + hydrogenphosphate in the cytosol. phosphoribosylaminoimidazolesuccinocarboxamide synthase (EC 6.3.2.6), encoded by CJE75_RS05790 or (CJE75_RS03940 or WP_002851320.1).

Genes: CJE75_RS05735, CJE75_RS05195, WP_002869130.1, WP_002865088.1, WP_002858037.1, CJE75_RS07420, CJE75_RS05150, WP_002851620.1, CJE75_RS04700, WP_002851896.1, CJE75_RS04745, CJE75_RS06295, WP_002869079.1, CJE75_RS06820, WP_002851320.1, CJE75_RS03940, CJE75_RS05790, CJE75_RS07430, CJE75_RS05795, CJE75_RS05800

Subsystem: Purine synthesis